One subsystem of AGORA 1.03 Bacillus vallismortis DV1-F-3, a genome-scale metabolic model of Bacillus vallismortis DV1-F-3: 30 reactions and 32 genes.

1. Acireductone Dixoygenase 1 (Homo Sapiens)
   1,2-Dihydroxy-5-(methylthio)pent-1-en-3-one + O2 -> 2-keto-4-methylthiobutyrate + Formate + proton  (cytosol)
   Genes: g.23549.CDS.1230

2. 2-keto-4-methylthiobutyrate transamination, EC 2.6.1.5, 2.6.1.57
   2-keto-4-methylthiobutyrate + L-glutamate(1-) -> 2-Oxoglutarate + L-methionine  (cytosol)
   Genes: g.23549.CDS.1582

3. Methionine Adenosyltransferase, EC 2.5.1.6
   ATP + Water + L-methionine -> S-Adenosyl-L-methionine + hydrogenphosphate + Diphosphate  (cytosol)
   Genes: g.23549.CDS.2410

4. Methyltransferase
   5 Methyltetrahydropteroyltri L glutamate + S-Adenosyl-L-homocysteine + proton <-> S-Adenosyl-L-methionine + Tetrahydropteroyltri L glutamate  (cytosol)
   Genes: g.23549.CDS.3160

5. S-Adenosyl-L-methionine DNA cytosine-5--methyltransferase
   S-Adenosyl-L-methionine + DNA cytosine -> S-Adenosyl-L-homocysteine + DNA 5-methylcytosine + proton  (cytosol)
   Genes: g.23549.CDS.71

6. S-adenosylhomocysteine nucleosidase reversible, EC 3.2.2.9
   S-Adenosyl-L-homocysteine + Water <-> Adenine + S-Ribosyl-L-homocysteine  (cytosol)
   Genes: (g.23549.CDS.119 or g.23549.CDS.3452) and (g.23549.CDS.3452 or g.23549.CDS.119)

7. S-ribosylhomocysteine cleavage enzyme, EC 4.4.1.21
   S-Ribosyl-L-homocysteine -> 4,5-dihydroxy-2,3-pentanedione + L-homocysteine  (cytosol)
   Genes: g.23549.CDS.2133

8. O-Acetyl-L-homoserine acetate-lyase
   O-Acetyl-L-homoserine + Reduced thioredoxin + thiosulfate(2-) <-> acetate + proton + L-homocysteine + Sulfite + Oxidized thioredoxin  (cytosol)
   Genes: 1051502.3.peg.1963

9. cysteine synthase (Thiosulfate)
   O-Acetyl-L-serine + Reduced thioredoxin + thiosulfate(2-) <-> acetate + L-cysteine + proton + Sulfite + Oxidized thioredoxin  (cytosol)
   Genes: 1051502.3.peg.2124 or 1051502.3.peg.3524

10. Cysteine Desulfhydrase, EC 4.4.1.1, 4.4.1.28, 4.4.1.8
   L-cysteine + Water -> Hydrogen sulfide + Ammonium + pyruvate  (cytosol)
   Genes: g.23549.CDS.366 or g.23549.CDS.2022

11. O-acetylhomoserine (thiol)-lyase, EC 2.5.1.49
   O-Acetyl-L-homoserine + Hydrogen sulfide -> acetate + proton + L-homocysteine  (cytosol)
   Genes: 1051502.3.peg.1963

12. Cystathionine Beta-Synthase, EC 4.2.1.22
   L-homocysteine + L-serine -> L-cystathionine + Water  (cytosol)
   Genes: 1051502.3.peg.175

13. Cystathionine G-Lyase, EC 4.4.1.1
   L-cystathionine + Water -> 2-Oxobutanoate + L-cysteine + Ammonium  (cytosol)
   Genes: g.23549.CDS.366

14. O-succinylhomoserine lyase (elimination), reversible, EC 2.5.1.48, 4.2.99.9, 4.3.1
   Water + O-Succinyl-L-homoserine <-> 2-Oxobutanoate + proton + Ammonium + Succinate  (cytosol)
   Genes: g.23549.CDS.2870

15. O-succinylhomoserine lyase reversible
   L-cysteine + O-Succinyl-L-homoserine <-> L-cystathionine + proton + Succinate  (cytosol)
   Genes: 1051502.3.peg.1963

16. cystathionine b-lyase, EC 4.4.1.8
   L-cystathionine + Water -> L-homocysteine + Ammonium + pyruvate  (cytosol)
   Genes: 1051502.3.peg.1964 or 1051502.3.peg.2461

17. Methionine Synthase, EC 2.1.1.13
   5-Methyltetrahydrofolate + L-homocysteine -> proton + L-methionine + 5,6,7,8-Tetrahydrofolate  (cytosol)
   Genes: 1051502.3.peg.4162

18. 5 methyltetrahydropteroyltriglutamate homocysteine S methyltransferase
   5 Methyltetrahydropteroyltri L glutamate + L-homocysteine -> L-methionine + Tetrahydropteroyltri L glutamate  (cytosol)
   Genes: 1051502.3.peg.3096

19. O-Acetyl-L-homoserine succinate-lyase (adding cysteine), EC 2.5.1.48
   O-Acetyl-L-homoserine + L-cysteine -> acetate + L-cystathionine + proton  (cytosol)
   Genes: 1051502.3.peg.1963

20. cysteine synthase, EC 2.5.1.47, 2.5.1.65
   O-Acetyl-L-serine + Hydrogen sulfide -> acetate + L-cysteine + proton  (cytosol)
   Genes: 1051502.3.peg.2124 or 1051502.3.peg.3524

21. O-succinylhomoserine lyase (H2S), irreversible, EC 2.5.1.-, 2.5.1.48
   Hydrogen sulfide + O-Succinyl-L-homoserine -> proton + L-homocysteine + Succinate  (cytosol)
   Genes: 1051502.3.peg.1963

22. sulfite reductase (NADPH2), EC 1.8.1.2
   3 Water + Hydrogen sulfide + 3 Nicotinamide adenine dinucleotide phosphate <-> 5 proton + 3 Nicotinamide adenine dinucleotide phosphate - reduced + Sulfite  (cytosol)
   Genes: g.23549.CDS.2816 and g.23549.CDS.2851

23. 2-Hydroxy-3-keto-5-methylthiopentenyl-1-phosphate isomerase
   2-Hydroxy-3-keto-5-methylthiopentenyl-1-phosphate -> 2,3-diketo-5-methylthio-1-phosphopentane  (cytosol)
   Genes: g.23549.CDS.1159

24. homoserine O-trans-acetylase, EC 2.3.1.31
   Acetyl-CoA + L-homoserine <-> O-Acetyl-L-homoserine + Coenzyme A  (cytosol)
   Genes: g.23549.CDS.1750 or g.23549.CDS.1222

25. homoserine O-succinyltransferase, EC 2.3.1.46
   L-homoserine + Succinyl-CoA -> Coenzyme A + O-Succinyl-L-homoserine  (cytosol)
   Genes: 1051502.3.peg.287

26. 3-Mercaptolactate:NAD+ Oxidoreductase
   3-Mercaptolactate + Nicotinamide adenine dinucleotide <-> proton + 3-mercaptopyruvate + Nicotinamide adenine dinucleotide - reduced  (cytosol)
   Genes: g.23549.CDS.4010

27. 3-Mercaptopyruvate Sulfurtransferase, EC 2.8.1.2
   hydrogen cyanide + 3-mercaptopyruvate -> proton + pyruvate + thiocyanate  (cytosol)
   Genes: g.23549.CDS.2264

28. RE3009C
   Phosphoadenosine phosphosulfate + Reduced thioredoxin -> 2 proton + adenosine 3,5-bismonophosphate(4-) + Sulfite + Oxidized thioredoxin  (cytosol)
   Genes: (g.23549.CDS.737 or g.23549.CDS.1718) and (g.23549.CDS.737 or g.23549.CDS.1718)

29. Serine acetyltransferase (EC 2.3.1.30)
   Acetyl-CoA + L-serine -> O-Acetyl-L-serine + Coenzyme A  (cytosol)
   Genes: 1051502.3.peg.16

30. L-Serine Ammonia-Lyase Ec:4.3.1.17
   L-serine -> Ammonium + pyruvate  (cytosol)
   Genes: g.23549.CDS.649 and g.23549.CDS.84

Genes: g.23549.CDS.3160, g.23549.CDS.119, g.23549.CDS.3452, 1051502.3.peg.1963, g.23549.CDS.71, g.23549.CDS.366, g.23549.CDS.2022, 1051502.3.peg.2124, 1051502.3.peg.3524, 1051502.3.peg.1964, 1051502.3.peg.2461, 1051502.3.peg.175, g.23549.CDS.1230, g.23549.CDS.1159, g.23549.CDS.1750, g.23549.CDS.1222, 1051502.3.peg.287, g.23549.CDS.4010, g.23549.CDS.2264, g.23549.CDS.2410, 1051502.3.peg.4162, 1051502.3.peg.3096, g.23549.CDS.737, g.23549.CDS.1718, g.23549.CDS.2133, 1051502.3.peg.16, g.23549.CDS.2870, g.23549.CDS.2816, g.23549.CDS.2851, g.23549.CDS.1582, g.23549.CDS.649, g.23549.CDS.84

Subsystem: Methionine and cysteine metabolism